Exchange and demand reactions in an organism or community that the file does not name
Subsystem of Latest workspace (chan-csu/OptForce_Bdoh), a genome-scale metabolic model of an organism or community that the file does not name. It holds 82 reactions.

Boundary reactions, no compartment, leaves the system: x_FORMATE; x_SUC; x_FUM; x_ACET; x_D-LACTATE; x_ACETYL-COA; x_CO-A; x_propane-1,2-diol; x_SULFATE; x_ATP; x_ADP; x_GLT; x_ARABINOSE; x_ETOH; x_BUTANEDIOL; x_CARBON-DIOXIDE; x_HYDROGEN-MOLECULE; x_BUTANOL; x_BETA-D-FRUCTOSE; x_GLC; x_RHAMNOSE; x_D-Ribose; x_D-Xylose; x_NITROGEN-MOLECULE; x_NITRATE; x_NITRITE; x_GLYCOL; x_CPD-15999; x_CO+2; x_PPI; x_P3I; x_CH33ADO; x_ADENOSYL-HOMO-CYS; x_STEARATE; x_METHYLENE_HEXADECANOATE; x_DUM-DUM; x_GLN; x_MET; x_SER; x_L-ASPARTATE; x_L-ALPHA-ALANINE; x_LYS; x_ARG; x_ASN; x_TRP; x_PHE; x_TYR; x_CYS; x_GLY; x_LEU; x_HIS; x_VAL; x_PRO; x_THR; x_ILE; x_CTP; x_GTP; x_UTP; x_DATP; x_DCTP; x_DGTP; x_TTP; x_NAD; x_NADP; x_PETROSELINATE; x_PALMITATE; x_MYRISTATE; x_PALMITOLEATE; x_FAD; x_FMN; x_THF-GLU-N; x_Peptidoglycan-dimer(tetrapeptide); x_CPD-12231; x_glycerol_teichoic_acid; x_BIOMASS.
Boundary reactions, no compartment, both ways: x_Pi; x_PROTON; x_WATER; x_HS; x_NIACINE; x_CARBON-MONOXIDE; x_AMMONIA.